AGORA 1.03 Clostridium bartlettii DSM 16795: CoA synthesis
Organism: Clostridium bartlettii DSM 16795
9 reactions and 9 genes.

1. acyl-carrier protein synthase, EC 2.7.8.7
   apoprotein + CoA → acyl carrier protein + H+ + adenosine 3,5-bismonophosphate(4-)  (cytosol)
   Genes: 445973.7.peg.2418

2. 2 dehydropantoate 2 reductase
   2-Dehydropantoate + H+ + NADPH ⇌ NADP+ + (R)-Pantoate  (cytosol)
   Genes: 445973.7.peg.1349 or 445973.7.peg.1547

3. pantothenate synthase, EC 6.3.2.1
   beta-alanine + ATP + (R)-Pantoate → AMP + H+ + (R)-Pantothenate + Diphosphate  (cytosol)
   Genes: 445973.7.peg.2533 and 445973.7.peg.2534

4. Pantothenate Kinase, EC 2.7.1.33
   ATP + (R)-Pantothenate → D-4-Phosphopantothenate + ADP + H+  (cytosol)
   Genes: 445973.7.peg.209

5. Phosphopantothenate-Cysteine Ligase, EC 6.3.2, 6.3.2.5
   D-4-Phosphopantothenate + ATP + L-cysteine → N-((R)-4-Phosphopantothenoyl)-L-cysteine + AMP + H+ + Diphosphate  (cytosol)
   Genes: 445973.7.peg.1340

6. Phosphopantothenoylcysteine Decarboxylase, EC 4.1.1.36
   N-((R)-4-Phosphopantothenoyl)-L-cysteine + H+ → CO2 + Pantetheine 4-phosphate  (cytosol)
   Genes: 445973.7.peg.1340

7. Phosphopantetheine Adenylyltransferase (Ec 2.7.7.3)
   ATP + H+ + Pantetheine 4-phosphate → Dephospho-CoA + Diphosphate  (cytosol)
   Genes: 445973.7.peg.2165

8. Dephospho Coenzyme A Kinase, EC 2.7.1.24
   ATP + Dephospho-CoA → ADP + CoA + H+  (cytosol)
   Genes: 445973.7.peg.1406

9. (R)-4-Phosphopantothenate:L-Cysteine Ligase Ec:6.3.2.5
   D-4-Phosphopantothenate + CTP + L-cysteine → N-((R)-4-Phosphopantothenoyl)-L-cysteine + CMP + H+ + Diphosphate  (cytosol)
   Genes: 445973.7.peg.1340

Genes: 445973.7.peg.2418, 445973.7.peg.1406, 445973.7.peg.1349, 445973.7.peg.1547, 445973.7.peg.2533, 445973.7.peg.2534, 445973.7.peg.209, 445973.7.peg.1340, 445973.7.peg.2165